Zm_model_april_27_anaerobic_GF_2026 (nnguyen3/Zmobilis-OptKnock): Intracellular demand
Organism: Zymomonas mobilis subsp. mobilis ZM4 = ATCC 31821
6 reactions.

Boundary reactions, cytosol, leaves the system: S-Adenosyl-4-methylthio-2-oxobutanoate; 5'-deoxyribose; Oxamate; Aminoacetaldehyde; P-Cresol; (2R,4S)-2-methyl-2,3,3,4-tetrahydroxytetrahydrofuran.